One subsystem of Path2Models BMID000000140886, a genome-scale metabolic model of Salmonella typhimurium (strain D23580): 21 reactions and 23 genes.
The model assigns no subsystems; reactions are grouped by the KEGG pathway of their KEGG reaction, so a group may be only a fragment of its pathway. Arrows are two-way because the pipeline did not curate directions.

1. Succinate-semialdehyde:NADP+ oxidoreductase, EC 1.2.1.16, 1.2.1.79
   2 H(+) + succinate(2-) + NADPH ⇌ 4-oxobutanoate + H2O + NADP(+)  (intracellular)
   Genes: STMMW_27581 or STMMW_44661 or MetaCyc_GH9O_1777_MONOMER or MetaCyc_GH9O_3459_MONOMER
   KEGG R00714

2. 5-carboxymethyl-2-hydroxymuconic-semialdehyde:NADP+ oxidoreductase, EC 1.1.1.312, 1.2.1.45
   H(+) + H(+) + (3E)-5-oxopent-3-ene-1,2,5-tricarboxylate + NADPH ⇌ 5-Carboxymethyl-2-hydroxymuconic semialdehyde + H2O + NADP(+)  (intracellular)
   Genes: STMMW_11121
   KEGG R04419

3. 3,4-Dihydroxyphenylacetate:oxygen 2,3-oxidoreductase (decyclizing), EC 1.13.11.15
   H(+) + 5-Carboxymethyl-2-hydroxymuconic semialdehyde ⇌ dioxygen + (3,4-dihydroxyphenyl)acetate  (intracellular)
   Genes: STMMW_11131
   KEGG R03303

4. 4-hydroxyphenylacetate,NADH:oxygen oxidoreductase (3-hydroxylating), EC 1.14.14.9
   H2O + (3,4-dihydroxyphenyl)acetate + NAD(+) ⇌ H(+) + NADH(2-) + dioxygen + 4-hydroxyphenylacetate  (intracellular)
   Genes: STMMW_11081 or STMMW_11091
   KEGG R02698

5. Succinate-semialdehyde:NAD+ oxidoreductase, EC 1.2.1.16, 1.2.1.24
   2 H(+) + NADH(2-) + succinate(2-) ⇌ 4-oxobutanoate + H2O + NAD(+)  (intracellular)
   Genes: STMMW_27581 or STMMW_44661
   KEGG R00713

6. 3,4-dihydroxyphenylethyleneglycol:NAD+ oxidoreductase, EC 1.1.1.1
   3,4-dihydroxyphenylethyleneglycol + NAD(+) ⇌ H(+) + NADH(2-) + 3,4-dihydroxymandelaldehyde  (intracellular)
   Genes: STMMW_15621 or STMMW_16221 or STMMW_17441 or MetaCyc_GH9O_1491_MONOMER or MetaCyc_GH9O_1728_MONOMER or MetaCyc_GH9O_2684_MONOMER
   KEGG R04880

7. 3-Hydroxyphenylacetate,NADH:oxygen oxidoreductase (3-hydroxylating), EC 1.14.14.9
   H2O + (3,4-dihydroxyphenyl)acetate + NAD(+) ⇌ H(+) + NADH(2-) + 3-hydroxyphenylacetate + dioxygen  (intracellular)
   Genes: STMMW_11081 or STMMW_11091
   KEGG R03299

8. 5-carboxymethyl-2-hydroxymuconic-semialdehyde:NAD+ oxidoreductase, EC 1.1.1.312, 1.2.1.45, 1.2.1.60
   2 H(+) + NADH(2-) + (3E)-5-oxopent-3-ene-1,2,5-tricarboxylate ⇌ 5-Carboxymethyl-2-hydroxymuconic semialdehyde + H2O + NAD(+)  (intracellular)
   Genes: STMMW_11121
   KEGG R04418

9. 4-Hydroxyphenylethanol:NAD+ oxidoreductase, EC 1.1.1.1, 1.1.1.90
   H(+) + NADH(2-) + (4-hydroxyphenyl)acetaldehyde ⇌ 2-(4-hydroxyphenyl)ethanol + NAD(+)  (intracellular)
   Genes: MetaCyc_GH9O_1491_MONOMER or MetaCyc_GH9O_1728_MONOMER or MetaCyc_GH9O_2684_MONOMER
   KEGG R04304

10. Gentisate:oxygen 1,2-oxidoreductase (decyclizing), EC 1.13.11.4
   H(+) + 3-maleylpyruvate ⇌ dioxygen + 2,5-dihydroxybenzoate  (intracellular)
   Genes: STMMW_22101
   KEGG R02656

11. L-Tyrosine:oxygen oxidoreductase (deaminating), EC 1.4.3.2
   H(+) + H2O + dioxygen + L-tyrosine zwitterion ⇌ H(+) + NH4(+) + 3-(4-hydroxyphenyl)pyruvate + hydrogen peroxide  (intracellular)
   Genes: STMMW_21041 or STMMW_41981
   KEGG R00729

12. L-tyrosine:2-oxoglutarate aminotransferase, EC 2.6.1.1, 2.6.1.5, 2.6.1.57, 2.6.1.9
   2-oxoglutarate + L-tyrosine zwitterion ⇌ 3-(4-hydroxyphenyl)pyruvate + L-glutamate  (intracellular)
   Genes: STMMW_21041 or STMMW_41981
   KEGG R00734

13. L-tyrosine:pyruvate aminotransferase, EC 2.6.1.58
   pyruvate + L-tyrosine zwitterion ⇌ 3-(4-hydroxyphenyl)pyruvate + L-alanine zwitterion  (intracellular)
   Genes: STMMW_21041 or STMMW_41981
   KEGG R09254

14. 4-hydroxy-2-oxo-heptandioate succinate semialdehyde-lyase (pyruvate-forming), EC 4.1.2.-, 4.1.2.n4
   4-oxobutanoate + pyruvate ⇌ 4-hydroxy-2-ketopimelate  (intracellular)
   Genes: STMMW_11161
   KEGG R01645, R01647

15. R04895, EC 4.2.1.-
   2-oxohept-3-enedioate + H2O ⇌ 4-hydroxy-2-ketopimelate  (intracellular)
   Genes: STMMW_11151
   KEGG R04895, R06897

16. R04131, EC 4.2.1.-
   H2O + 2-Oxohept-3-enedioate ⇌ 4-hydroxy-2-ketopimelate  (intracellular)
   Genes: STMMW_11151
   KEGG R04131, R04132

17. 3-Maleylpyruvate cis-trans-isomerase, EC 5.2.1.2, 5.2.1.4
   3-maleylpyruvate ⇌ 3-fumarylpyruvate  (intracellular)
   Genes: STMMW_22081
   KEGG R03868

18. 3-fumarylpyruvate fumarylhydrolase, EC 3.7.1.-, 3.7.1.20, 3.7.1.5
   H2O + 3-fumarylpyruvate ⇌ H(+) + pyruvate + fumarate(2-)  (intracellular)
   Genes: STMMW_22091
   KEGG R01085

19. 5-Carboxymethyl-2-hydroxymuconate delta2,delta4-2-oxo,delta3-isomerase, EC 5.3.3.10
   (3E)-5-oxopent-3-ene-1,2,5-tricarboxylate ⇌ 5-Carboxy-2-oxohept-3-enedioate  (intracellular)
   Genes: STMMW_11141
   KEGG R04379

20. 5-oxopent-3-ene-1,2,5-tricarboxylate carboxy-lyase, EC 4.1.1.68
   H(+) + 5-Carboxy-2-oxohept-3-enedioate ⇌ CO(2) + 2-oxohept-3-enedioate  (intracellular)
   Genes: STMMW_11111
   KEGG R04380

21. R04134, EC 5.3.3.-
   2-oxohept-3-enedioate ⇌ 2-Oxohept-3-enedioate  (intracellular)
   Genes: STMMW_11111
   KEGG R04134

Subsystem: Tyrosine metabolism